Tryptophan metabolism in Salmonella enterica subsp enterica serovar Enteritidis str 607307 2
Subsystem of AGORA2 Salmonella enterica subsp enterica serovar Enteritidis str 607307 2, a genome-scale metabolic model of Salmonella enterica subsp enterica serovar Enteritidis str 607307 2, version 2.01. It holds 9 reactions and 12 genes.

reaction | equation | compartment | EC | gene rule | PMID
Acetyl Coenzyme A C-Acetyltransferase | 2 Acetyl-CoA <=> Acetoacetyl-CoA + CoA | cytosol | 2.3.1.9 | (SEEE3072_RS25460 or SEEE3072_RS37020) or (SEEE3072_RS37020 or SEEE3072_RS45475 or SEEE3072_RS25460) | -
anthranilate synthase | chorismate + L-glutamine => anthranilate + L-glutamate + H+ + Pyruvate | cytosol | 4.1.3.27 | 887070.3.3792_1.peg or 887070.3.3793_2_5.peg | -
anthranilate phosphoribosyltransferase | anthranilate + 5-Phospho-alpha-D-ribose 1-diphosphate => Diphosphate + N-(5-Phospho-D-ribosyl)anthranilate | cytosol | 2.4.2.18 | 887070.3.3793_2_5.peg | -
phosphoribosylanthranilate isomerase | N-(5-Phospho-D-ribosyl)anthranilate <=> 1-(2-Carboxyphenylamino)-1-deoxy-D-ribulose 5-phosphate | cytosol | 5.3.1.24 | 887070.3.3794_9_6.peg | -
indole-3-glycerol-phosphate synthase | 1-(2-Carboxyphenylamino)-1-deoxy-D-ribulose 5-phosphate + H+ => C-(3-Indolyl)-glycerol 3-phosphate + CO2 + H2O | cytosol | 4.1.1.48 | 887070.3.3794_9_6.peg | -
tryptophan synthase (indoleglycerol phosphate) | C-(3-Indolyl)-glycerol 3-phosphate + L-serine => Glyceraldehyde 3-phosphate + H2O + L-tryptophan | cytosol | 4.2.1.20 | 887070.3.3795_11.peg or 887070.3.3796_10.peg | -
(1S,2R)-1-C-(indol-3-yl)glycerol 3-phosphate | C-(3-Indolyl)-glycerol 3-phosphate <=> Glyceraldehyde 3-phosphate + Indole | cytosol | 4.2.1.20 | SEEE3072_RS41765 and SEEE3072_RS41760 | -
tryptophan synthase (indole) | Indole + L-serine => H2O + L-tryptophan | cytosol | 4.2.1.122, 4.2.1.20 | SEEE3072_RS41760 and SEEE3072_RS41765 | -
anthranilate synthase 2 | chorismate + Ammonium => anthranilate + H2O + H+ + Pyruvate | cytosol | 4.1.3.27 | SEEE3072_RS41745 and SEEE3072_RS41750 | -